# Prodigiosin biosynthesis - Streptomyces sp. VN1
KEGG pathway strv00333
Organism: Streptomyces sp. VN1 (Prokaryotes > Bacteria > Actinomycetota > Streptomyces)
Derived from the reference map by orthology, which does not show that the pathway is active here.
Only part of this genome's gene assignments is listed here.
Class: Metabolism > Biosynthesis of other secondary metabolites

## Reactions
* Malonyl-CoA => Dodecanoyl-[acyl-carrier protein]. Malonyl-CoA + Acetyl-CoA <=> Dodecanoyl-[acyl-carrier protein] (R11671). Catalysed by 3-oxoacyl-[acyl-carrier protein] reductase: EZV63_14145.
